Ectocarpus_Saccharina_orthofinder (natJimenez/eukaryo_methods): L-lysine fermentation to acetate and butanoate
Organism: an organism or community that the file does not name
3 reactions and 6 genes.

1. acetyl-CoA acetyltransferase (ACETYL-COA-ACETYLTRANSFER-RXN)
   2 acetyl-CoA <-> acetoacetyl-CoA + CoA  (cytosol)
   Genes: (CBJ28102.1) or (CBN74299.1) or (CBJ49265.1)

2. butanoyl-CoA dehydrogenase (BUTYRYL-COA-DEHYDROGENASE-RXN)
   a reduced electron-transfer flavoprotein + crotonyl-CoA -> an oxidized electron-transfer flavoprotein + butanoyl-CoA + H+  (cytosol)
   Genes: CBN78251.1

3. phosphate acetyltransferase (PHOSACETYLTRANS-RXN)
   phosphate + acetyl-CoA <-> acetyl phosphate + CoA  (cytosol)
   Genes: (CBJ30345.1) or (CBN78852.1)